Model Exported from COBRA Toolbox (hongzhonglu/yeast_GEM_multi_omics_analysis): Transport [c, p]
Organism: Saccharomyces cerevisiae S288C
26 reactions.

reaction | equation | compartment | EC | gene rule | PMID
r_1610: 4-hydroxy-2-oxoglutarate transport | 4-hydroxy-2-oxoglutarate (s_0282) <-> 4-hydroxy-2-oxoglutarate (s_0284) | cytoplasm | - | - | -
r_1638: acetylcarnitine transport | O-acetylcarnitine (s_1237) -> O-acetylcarnitine (s_1235) | cytoplasm | - | - | -
r_1647: AKG transporter, peroxisome | 2-oxoglutarate (s_0180) <-> 2-oxoglutarate (s_0184) | cytoplasm | - | - | -
r_1659: aspartate-glutamate transporter | L-aspartate (s_0973) + L-glutamate (s_0995) <-> L-aspartate (s_0976) + L-glutamate (s_0991) | cytoplasm | - | - | -
r_1673: carnitine transport | (R)-carnitine (s_0021) -> (R)-carnitine (s_0024) | cytoplasm | - | - | -
r_1674: carnitine-acetylcarnitine carrier | (R)-carnitine (s_0021) + O-acetylcarnitine (s_1237) -> (R)-carnitine (s_0024) + O-acetylcarnitine (s_1235) | cytoplasm | - | - | -
r_1695: CO2 transport | CO2 (s_0456) <-> CO2 (s_0462) | cytoplasm | - | - | -
r_1700: coenzyme A transport | CoA (s_0534) <-> CoA (s_0529) | cytoplasm | - | - | -
r_1747: diphosphate transport | diphosphate (s_0633) <-> diphosphate (s_0638) | cytoplasm | - | - | -
r_1776: fatty acid transport | octanoate (s_1248) <-> octanoate (s_1253) | cytoplasm | - | - | -
r_1817: glyoxylate transport | glyoxylate (s_0779) <-> glyoxylate (s_0781) | cytoplasm | - | - | -
r_1830: H+ diffusion | H+ (s_0794) <-> H+ (s_0801) | cytoplasm | - | - | -
r_1885: L-erythro-4-hydroxyglutamate transport | erythro-4-hydroxy-L-glutamic acid (s_0677) <-> erythro-4-hydroxy-L-glutamic acid (s_0679) | cytoplasm | - | - | -
r_1971: NMN transport | NMN (s_1224) <-> NMN (s_1228) | cytoplasm | - | - | -
r_1980: O2 transport | oxygen (s_1275) <-> oxygen (s_1279) | cytoplasm | - | - | -
r_1991: oxidized thioredoxin transport | TRX1 disulphide (s_1620) <-> TRX1 disulphide (s_1623) | cytoplasm | - | - | -
r_2037: reduced thioredoxin transport | TRX1 (s_1616) <-> TRX1 (s_1619) | cytoplasm | - | - | -
r_2087: tyrosine transport | L-tyrosine (s_1051) <-> L-tyrosine (s_1054) | cytoplasm | - | - | -
r_2098: water diffusion | H2O (s_0803) <-> H2O (s_0809) | cytoplasm | - | - | -
r_2229: butyrate (n-C4:0) transport, cytoplasm-peroxisome | butyrate (s_2828) <-> butyrate (s_2882) | cytoplasm | - | - | -
r_2230: hexanoate (n-C6:0) transport, cytoplasm-peroxisome | hexanoate (s_2829) <-> hexanoate (s_2883) | cytoplasm | - | - | -
r_4601: 3-(4-hydroxyphenyl)pyruvate transport | 3-(4-hydroxyphenyl)pyruvate (s_0204) + H+ (s_0794) <-> 3-(4-hydroxyphenyl)pyruvate (s_0206) + H+ (s_0801) | cytoplasm | - | - | -
r_4686: propionate transport, cytosol | propionate (s_4251) <-> propionate (s_4250) | cytoplasm | - | - | -
r_1688: citrate/isocitrate antiport | citrate (s_0522) + isocitrate (s_0942) <-> citrate (s_0525) + isocitrate (s_0940) | cytoplasm | - | - | -
r_1689: citrate/malate antiport | (S)-malate (s_0066) + citrate (s_0525) <-> (S)-malate (s_0069) + citrate (s_0522) | cytoplasm | - | - | -
r_1930: malate/oxaloacetate shuttle | (S)-malate (s_0069) + oxaloacetate (s_1271) <-> (S)-malate (s_0066) + oxaloacetate (s_1274) | cytoplasm | - | - | -